De Novo Triacylglycerol Biosynthesis TG(14:1(9Z)/20:4(5Z,8Z,11Z,14Z)/14:1(9Z)) (SMP0154292)

Organism: Bos taurus
Category: Metabolite Pathway / Metabolic
Propagated by homology from SMP0020979

Summary:
A triglyceride (TG, triacylglycerol, TAG, or triacylglyceride) is an ester derived from glycerol and three fatty acids. Triglycerides are the main constituents of body fat in humans and other animals, as well as vegetable fat. They are also present in the blood to enable the bidirectional transference of adipose fat and blood glucose from the liver, and are a major component of human skin oils. (Wikipedia) De novo biosynthesis of triglycerides is also known as the phosphatidic acid pathway, and it is mainly associated with the liver and adipose tissue. All membrane-localized enzymes are coloured dark green in the image. First, dihydroxyacetone phosphate (or glycerone phosphate) from glycolysis is used by the cytosolic enzyme glycerol-3-phosphate dehydrogenase [NAD(+)] to synthesize sn-glycerol 3-phosphate. Second, the mitochondrial outer membrane enzyme glycerol-3-phosphate acyltransferase esterifies an acyl-group to the sn-1 position of sn-glycerol 3-phosphate to form 1-acyl-sn-glycerol 3-phosphate (lysophosphatidic acid or LPA). The next three steps are localized to the endoplasmic reticulum membrane. The enzyme 1-acyl-sn-glycerol-3-phosphate acyltransferase converts LPA into phosphatidic acid (1,2-diacyl-sn-glycerol 3-phosphate) by esterifying an acyl-group to the sn-2 position of the glycerol backbone. Next, magnesium-dependent phosphatidate phosphatase catalyzes the conversion of phosphatidic acid into diacylglycerol. Last, the enzyme diacylglycerol O-acyltransferase synthesizes triacylglycerol from diacylglycerol and a fatty acyl-CoA.

Proteins:
Glycerol-3-phosphate dehydrogenase [NAD(+)], cytoplasmic (GPD1, Q5EA88)

Metabolites:
Arachidonyl-CoA; Coenzyme A; DG(14:1(9Z)/20:4(5Z,8Z,11Z,14Z)/0:0); Dihydroxyacetone phosphate; Glycerol 3-phosphate; Hydrogen Ion; LysoPA(14:1(9Z)/0:0); Myristoleoyl-CoA; NAD; NADH; PA(14:1(9Z)/20:4(5Z,8Z,11Z,14Z)); Phosphate; TG(14:1(9Z)/20:4(5Z,8Z,11Z,14Z)/14:1(9Z)); Water

Reactions among these elements:
1. Dihydroxyacetone phosphate + NADH => Glycerol 3-phosphate + NAD; enzyme: Glycerol-3-phosphate dehydrogenase [NAD(+)], cytoplasmic (GPD1)
2. Myristoleoyl-CoA + Glycerol 3-phosphate => Coenzyme A + LysoPA(14:1(9Z)/0:0); enzyme: Glycerol-3-phosphate acyltransferase (GNPAT)
3. LysoPA(14:1(9Z)/0:0) + Arachidonyl-CoA => Coenzyme A + PA(14:1(9Z)/20:4(5Z,8Z,11Z,14Z)); enzyme: 1-Acyl-sn-glycerol-3-phosphate acyltransferase (AGPAT1)
4. PA(14:1(9Z)/20:4(5Z,8Z,11Z,14Z)) + Water => DG(14:1(9Z)/20:4(5Z,8Z,11Z,14Z)/0:0) + Phosphate; enzyme: Phosphatidate phosphatase
5. DG(14:1(9Z)/20:4(5Z,8Z,11Z,14Z)/0:0) + Myristoleoyl-CoA => TG(14:1(9Z)/20:4(5Z,8Z,11Z,14Z)/14:1(9Z)) + Coenzyme A; enzyme: Diacylglycerol O-acyltransferase

References:
PMID 16305752, PMID 16276094, PMID 11860120, PMID 19393038, PMID 11827942, PMID 12077321